One subsystem of Generic genome-scale metabolic model of Homo sapiens (jyryu3161/troppo), a genome-scale metabolic model of Homo sapiens: 2011 reactions and 447 genes (part 5 of 9).

reaction | equation | compartment | EC | gene rule | PMID
HMR_5361 | propanoyl-CoA [cytosol] <-> propanoyl-CoA [mitochondria] | several | - | - | -
HMR_6328 | ADP [cytosol] + ATP [mitochondria] <-> ADP [mitochondria] + ATP [cytosol] | several | - | SLC25A5 or SLC25A4 or SLC25A6 | 1459, 18406340, 8132483, 14598172
HMR_6339 | ATP [mitochondria] + dGTP [cytosol] -> ATP [cytosol] + dGTP [mitochondria] | several | - | SLC25A19 | 14598172
HMR_6438 | 3-carboxy-alpha-chromanol [cytosol] <-> 3-carboxy-alpha-chromanol [mitochondria] | several | - | - | -
HMR_6454 | gamma-carboxyethyl-hydroxychroman [mitochondria] -> gamma-carboxyethyl-hydroxychroman [cytosol] | several | - | - | -
HMR_6469 | 13-carboxy-gamma-tocopherol [cytosol] -> 13-carboxy-gamma-tocopherol [mitochondria] | several | - | - | -
HMR_6513 | FAD [mitochondria] + FADH2 [cytosol] <-> FAD [cytosol] + FADH2 [mitochondria] | several | - | - | -
HMR_6890 | 4-hydroxybenzoate [cytosol] <-> 4-hydroxybenzoate [mitochondria] | several | - | - | -
HMR_6902 | all-trans-decaprenyl-diphosphate [cytosol] <-> all-trans-decaprenyl-diphosphate [mitochondria] | several | - | - | -
HMR_7638 | H+ [cytosol] -> H+ [mitochondria] | several | - | SLC25A14 or UCP1 or SLC25A27 or UCP3 or UCP2 | -
HMR_7708 | glyoxalate [cytosol] <-> glyoxalate [mitochondria] | several | - | - | -
HMR 7757 | succinyl-CoA [cytosol] + H+ [inner mitochondria] -> H+ [mitochondria] + succinyl-CoA [mitochondria] | several | - | DBI | -
HMR_7769 | SAH [cytosol] + SAM [mitochondria] <-> SAH [mitochondria] + SAM [cytosol] | several | - | SLC25A26 | 14674884
HMR_7810 | dGDP [cytosol] + dUDP [mitochondria] <-> dGDP [mitochondria] + dUDP [cytosol] | several | - | SLC25A19 | -
HMR_7806 | dADP [mitochondria] + dGDP [cytosol] <-> dADP [cytosol] + dGDP [mitochondria] | several | - | SLC25A19 | -
HMR_7804 | dADP [mitochondria] + dCDP [cytosol] <-> dADP [cytosol] + dCDP [mitochondria] | several | - | SLC25A19 | -
HMR_7812 | dADP [cytosol] + dUDP [mitochondria] <-> dADP [mitochondria] + dUDP [cytosol] | several | - | SLC25A19 | -
HMR_7820 | dADP [cytosol] + dTDP [mitochondria] <-> dADP [mitochondria] + dTDP [cytosol] | several | - | SLC25A19 | -
HMR_7808 | dTDP [cytosol] + dUDP [mitochondria] <-> dTDP [mitochondria] + dUDP [cytosol] | several | - | SLC25A19 | -
HMR_7818 | dGDP [cytosol] + dTDP [mitochondria] <-> dGDP [mitochondria] + dTDP [cytosol] | several | - | SLC25A19 | -
HMR_7824 | dCDP [mitochondria] + dGDP [cytosol] <-> dCDP [cytosol] + dGDP [mitochondria] | several | - | SLC25A19 | -
HMR_7814 | dCDP [cytosol] + dUDP [mitochondria] <-> dCDP [mitochondria] + dUDP [cytosol] | several | - | SLC25A19 | -
HMR_7822 | dCDP [cytosol] + dTDP [mitochondria] <-> dCDP [mitochondria] + dTDP [cytosol] | several | - | SLC25A19 | -
HMR_7856 | dTDP [cytosol] <-> dTDP [nucleus] | several | - | - | -
HMR_7858 | dUDP [cytosol] <-> dUDP [nucleus] | several | - | - | -
HMR_7848 | dATP [cytosol] + dTDP [mitochondria] -> dATP [mitochondria] + dTDP [cytosol] | several | - | SLC25A19 | -
HMR_7914 | 10-formyl-THF-glu(5) [mitochondria] -> 10-formyl-THF-glu(5) [cytosol] | several | - | - | -
HMR_7915 | 10-formyl-THF-glu(5) [cytosol] -> 10-formyl-THF-glu(5) [lysosome] | several | - | - | -
HMR_7917 | 10-formyl-THF-glu(6) [mitochondria] -> 10-formyl-THF-glu(6) [cytosol] | several | - | - | -
HMR_7918 | 10-formyl-THF-glu(6) [cytosol] -> 10-formyl-THF-glu(6) [lysosome] | several | - | - | -
HMR_7923 | 10-formyl-THF-glu(7) [mitochondria] -> 10-formyl-THF-glu(7) [cytosol] | several | - | - | -
HMR_7924 | 10-formyl-THF-glu(7) [cytosol] -> 10-formyl-THF-glu(7) [lysosome] | several | - | - | -
HMR_8000 | (24R)-24,25-dihydroxycalciol [mitochondria] -> (24R)-24,25-dihydroxycalciol [cytosol] | several | - | - | -
HMR_8009 | calcidiol [cytosol] <-> calcidiol [mitochondria] | several | - | - | -
HMR_8089 | L-3-amino-isobutanoate [mitochondria] -> L-3-amino-isobutanoate [cytosol] | several | - | ABAT | -
3-Amino-Isobutyrate Transport, Sodium Symport | L-3-amino-isobutanoate [extracellular] + 2 Na+ [extracellular] <-> L-3-amino-isobutanoate [cytosol] + 2 Na+ [cytosol] | several | - | - | 21501141, 15058382, 18195088
3-Amino-Isobutyrate Transport, Proton Symport | H+ [extracellular] + L-3-amino-isobutanoate [extracellular] <-> H+ [cytosol] + L-3-amino-isobutanoate [cytosol] | several | - | - | 21501141, 15058382, 18195088
HMR_8120 | pentaglutamyl-folate(THF) [mitochondria] -> pentaglutamyl-folate(THF) [cytosol] | several | - | - | -
HMR_8119 | pentaglutamyl-folate(THF) [cytosol] -> pentaglutamyl-folate(THF) [lysosome] | several | - | - | -
HMR_8122 | hexaglutamyl-folate(DHF) [mitochondria] -> hexaglutamyl-folate(DHF) [cytosol] | several | - | - | -
HMR_8121 | hexaglutamyl-folate(DHF) [cytosol] -> hexaglutamyl-folate(DHF) [lysosome] | several | - | - | -
HMR_8124 | hexaglutamyl-folate(THF) [mitochondria] -> hexaglutamyl-folate(THF) [cytosol] | several | - | - | -
HMR_8123 | hexaglutamyl-folate(THF) [cytosol] -> hexaglutamyl-folate(THF) [lysosome] | several | - | - | -
HMR_8126 | heptaglutamyl-folate(DHF) [mitochondria] -> heptaglutamyl-folate(DHF) [cytosol] | several | - | - | -
HMR_8125 | heptaglutamyl-folate(DHF) [cytosol] -> heptaglutamyl-folate(DHF) [lysosome] | several | - | - | -
HMR_8128 | heptaglutamyl-folate(THF) [mitochondria] -> heptaglutamyl-folate(THF) [cytosol] | several | - | - | -
HMR_8127 | heptaglutamyl-folate(THF) [cytosol] -> heptaglutamyl-folate(THF) [lysosome] | several | - | - | -
HMR_8356 | acetaldehyde [cytosol] <-> acetaldehyde [mitochondria] | several | - | - | -
HMR_8411 | O2- [cytosol] <-> O2- [mitochondria] | several | - | - | -
HMR_8475 | deoxycytidine [cytosol] <-> deoxycytidine [mitochondria] | several | - | SLC29A1 or SLC29A2 | 12838422, 12006583, 14747464, 16595656, 17187757, 17279066, 7479738
HMR 8505 | lactaldehyde [cytosol] <-> lactaldehyde [mitochondria] | several | - | - | -
HMR 8510 | (R)-S-lactoylglutathione [cytosol] <-> (R)-S-lactoylglutathione [mitochondria] | several | - | - | -
HMR_8528 | PE-LD pool [cytosol] <-> PE-LD pool [mitochondria] | several | - | - | -
HMR_8562 | indole-3-acetaldehyde [cytosol] <-> indole-3-acetaldehyde [mitochondria] | several | - | - | -
HMR_8614 | cob(II)alamin [cytosol] -> cob(II)alamin [mitochondria] | several | - | MMAA | -
HMR_8627 | N-acetyl-L-aspartate [mitochondria] -> N-acetyl-L-aspartate [cytosol] | several | - | - | -
Transport of N-Acetyl-L-Aspartate | 3 Na+ [cytosol] + N-acetyl-L-aspartate [cytosol] <-> 3 Na+ [extracellular] + N-acetyl-L-aspartate [extracellular] | several | - | - | 15836629
HMR_8731 | sarcosine [cytosol] <-> sarcosine [mitochondria] | several | - | - | -
HMR 8776 | hydroxypyruvate [cytosol] <-> hydroxypyruvate [mitochondria] | several | - | - | -
HMR_9194 | agmatine [cytosol] <-> agmatine [mitochondria] | several | - | - | -
HMR_9675 | glycolate [mitochondria] <-> glycolate [cytosol] | several | - | - | -
HMR_7705 | glycolate [cytosol] -> glycolate [peroxisome] | several | - | - | -
Diffusion of Glycolate | glycolate [cytosol] <-> glycolate [extracellular] | several | - | - | -
HMR_9676 | indoleacetate [mitochondria] <-> indoleacetate [cytosol] | several | - | - | -
Transport of Indole-3-Acetate | indoleacetate [cytosol] <-> indoleacetate [extracellular] | several | - | - | -
HMR_9677 | L-1-pyrroline-3-hydroxy-5-carboxylate [mitochondria] <-> L-1-pyrroline-3-hydroxy-5-carboxylate [cytosol] | several | - | - | -
HMR 1135 | 20-COOH-LTB4 [cytosol] <-> 20-COOH-LTB4 [peroxisome] | several | - | - | -
HMR_1144 | 5-oxo-6-trans-LTB4 [cytosol] <-> 5-oxo-6-trans-LTB4 [peroxisome] | several | - | - | -
HMR_1172 | 3-oxo-10(R)-hydroxy-octadeca-(6E,8E,12Z)-trienoate [cytosol] <-> 3-oxo-10(R)-hydroxy-octadeca-(6E,8E,12Z)-trienoate [peroxisome] | several | - | - | -
HMR_1188 | 5-oxo-(6E)-12-epi-LTB4 [cytosol] <-> 5-oxo-(6E)-12-epi-LTB4 [peroxisome] | several | - | - | -
HMR_1214 | 3-oxo-10(S)-hydroxy-octadeca-(6E,8E,12Z)-trienoate [cytosol] <-> 3-oxo-10(S)-hydroxy-octadeca-(6E,8E,12Z)-trienoate [peroxisome] | several | - | - | -
HMR 1242 | 20-COOH-10,11-dihydro-LTB4 [cytosol] <-> 20-COOH-10,11-dihydro-LTB4 [peroxisome] | several | - | - | -
HMR_1268 | 10,11-dihydro-LTB4-CoA [cytosol] -> 10,11-dihydro-LTB4-CoA [peroxisome] | several | - | - | -
HMR 1283 | 10,11-dihydro-12-epi-LTB4 [cytosol] <-> 10,11-dihydro-12-epi-LTB4 [peroxisome] | several | - | - | -
HMR_1443 | (R)-mevalonate [cytosol] <-> (R)-mevalonate [peroxisome] | several | - | SLC16A1 | 17180682
HMR_2407 | (6Z,9Z,12Z,15Z,18Z)-tetracosapentaenoyl-CoA [cytosol] <-> (6Z,9Z,12Z,15Z,18Z)-tetracosapentaenoyl-CoA [peroxisome] | several | - | ABCD1 | -
HMR_2509 | (6Z,9Z,12Z,15Z,18Z,21Z)-tetracosahexaenoyl-CoA [cytosol] <-> (6Z,9Z,12Z,15Z,18Z,21Z)-tetracosahexaenoyl-CoA [peroxisome] | several | - | ABCD1 | -
HMR_3008 | ATP [cytosol] + H2O [cytosol] + propanoyl-CoA [cytosol] -> ADP [cytosol] + H+ [cytosol] + Pi [cytosol] + propanoyl-CoA [peroxisome] | several | - | IDH3G or PDZD4 or ABCD1 or SLC6A8 or PNCK or DUSP9 or SSR4 or SRPK3 or BCAP31 or PLXNB3 or L1CAM | 18619829
HMR_5362 | propanoyl-CoA [cytosol] <-> propanoyl-CoA [peroxisome] | several | - | - | -
HMR_3011 | ATP [cytosol] + H2O [cytosol] + palmitoyl-CoA [cytosol] -> ADP [cytosol] + H+ [cytosol] + palmitoyl-CoA [peroxisome] + Pi [cytosol] | several | - | IDH3G or PDZD4 or ABCD1 or SLC6A8 or PNCK or DUSP9 or SSR4 or SRPK3 or BCAP31 or PLXNB3 or L1CAM | 18619829
Fatty Acid Intracellular Transport | palmitoyl-CoA [cytosol] <-> palmitoyl-CoA [peroxisome] | several | - | - | -
HMR_3013 | ATP [cytosol] + H2O [cytosol] + linoleoyl-CoA [cytosol] -> ADP [cytosol] + H+ [cytosol] + linoleoyl-CoA [peroxisome] + Pi [cytosol] | several | - | IDH3G or PDZD4 or ABCD1 or SLC6A8 or PNCK or DUSP9 or SSR4 or SRPK3 or BCAP31 or PLXNB3 or L1CAM | 18619829
HMR_3014 | arachidonyl-CoA [cytosol] + ATP [cytosol] + H2O [cytosol] -> ADP [cytosol] + arachidonyl-CoA [peroxisome] + H+ [cytosol] + Pi [cytosol] | several | - | IDH3G or PDZD4 or ABCD1 or SLC6A8 or PNCK or DUSP9 or SSR4 or SRPK3 or BCAP31 or PLXNB3 or L1CAM | 18619829
Fatty Acid Intracellular Transport | arachidonyl-CoA [cytosol] <-> arachidonyl-CoA [peroxisome] | several | 2.3.1.21 | - | -
HMR_3017 | (13Z)-eicosenoyl-CoA [cytosol] + ATP [cytosol] + H2O [cytosol] -> (13Z)-eicosenoyl-CoA [peroxisome] + ADP [cytosol] + H+ [cytosol] + Pi [cytosol] | several | - | IDH3G or PDZD4 or ABCD1 or SLC6A8 or PNCK or DUSP9 or SSR4 or SRPK3 or BCAP31 or PLXNB3 or L1CAM | 18619829
HMR_3020 | (15Z)-tetracosenoyl-CoA [cytosol] -> (15Z)-tetracosenoyl-CoA [peroxisome] | several | - | ABCD1 | -
HMR_3022 | hexacosanoyl-CoA [cytosol] <-> hexacosanoyl-CoA [peroxisome] | several | - | ABCD1 | 18757502
HMR 3023 | hexacosenoyl-CoA [cytosol] -> hexacosenoyl-CoA [peroxisome] | several | - | ABCD1 | -
HMR_3024 | (9Z,12Z,15Z,18Z,21Z)-tetracosapentaenoyl-CoA [cytosol] <-> (9Z,12Z,15Z,18Z,21Z)-tetracosapentaenoyl-CoA [peroxisome] | several | - | ABCD1 | -
HMR_3025 | (9Z,12Z,15Z,18Z)-tetracosatetraenoyl-CoA [cytosol] <-> (9Z,12Z,15Z,18Z)-tetracosatetraenoyl-CoA [peroxisome] | several | - | ABCD1 | -
HMR_3850 | sarcosine [cytosol] <-> sarcosine [peroxisome] | several | - | - | -
HMR_3947 | H2O2 [cytosol] <-> H2O2 [peroxisome] | several | - | - | -
HMR_4469 | hydroxypyruvate [cytosol] <-> hydroxypyruvate [peroxisome] | several | - | - | -
HMR_4890 | H2O [cytosol] <-> H2O [peroxisome] | several | - | - | 3888072, 4684694
HMR_4900 | O2 [cytosol] <-> O2 [peroxisome] | several | - | - | -
HMR_4908 | ADP [cytosol] + ATP [peroxisome] <-> ADP [peroxisome] + ATP [cytosol] | several | - | NME1-NME2 or NME3 or NME4 or NME5 or NME7 or AK9 or NME6 or NME1 or NME2 | 1459, 18406340, 8132483, 14598172
HMR_4915 | CoA [cytosol] <-> CoA [peroxisome] | several | - | - | 14598172
HMR_4924 | CO2 [cytosol] <-> CO2 [peroxisome] | several | - | - | 3888072, 911815
HMR_4986 | taurine [cytosol] <-> taurine [peroxisome] | several | - | SLC6A6 | -
HMR_5452 | Na+ [cytosol] + taurine [cytosol] <-> Na+ [peroxisome] + taurine [peroxisome] | several | - | SLC6A6 | -
HMR_5344 | H+ [cytosol] + Pi [cytosol] <-> H+ [peroxisome] + Pi [peroxisome] | several | - | - | 8691743
HMR_5346 | PPi [cytosol] <-> PPi [peroxisome] | several | - | - | 3031070, 6253473
HMR_5453 | Na+ [cytosol] <-> Na+ [peroxisome] | several | - | - | -
HMR_7590 | acylglycerone-phosphate [cytosol] <-> acylglycerone-phosphate [peroxisome] | several | - | - | -
HMR_7596 | alkyl-glycerone-3-phosphate [cytosol] <-> alkyl-glycerone-3-phosphate [peroxisome] | several | - | - | -
HMR_7646 | D-alanine [cytosol] -> D-alanine [peroxisome] | several | - | SLC36A1 | -
HMR_7707 | glyoxalate [cytosol] <-> glyoxalate [peroxisome] | several | - | - | -
HMR_7777 | NADP+ [peroxisome] -> NADP+ [cytosol] | several | - | - | -
HMR_7779 | NADPH [cytosol] -> NADPH [peroxisome] | several | - | - | -
HMR_7782 | ADP [cytosol] <-> ADP [peroxisome] | several | - | - | -
HMR_7783 | AMP [cytosol] <-> AMP [peroxisome] | several | - | - | -
HMR_7785 | ATP [cytosol] <-> ATP [peroxisome] | several | - | - | -
HMR_7788 | FADH2 [cytosol] <-> FADH2 [peroxisome] | several | - | - | -
HMR_7790 | FAD [cytosol] <-> FAD [peroxisome] | several | - | - | -
HMR_8020 | 1-piperideine-6-carboxylate [cytosol] <-> 1-piperideine-6-carboxylate [peroxisome] | several | - | - | -
HMR_8414 | O2- [cytosol] <-> O2- [peroxisome] | several | - | - | -
HMR_8754 | hypoxanthine [cytosol] -> hypoxanthine [peroxisome] | several | - | - | -
HMR_8860 | urate [peroxisome] -> urate [cytosol] | several | - | - | -
HMR_8926 | NH3 [cytosol] <-> NH3 [peroxisome] | several | - | - | -
Oxaloacetate transport, glycosomal | OAA [peroxisome] <-> OAA [cytosol] | several | - | - | -
Transport of Oxaloacetate, Proton Symport | H+ [cytosol] + OAA [cytosol] <-> H+ [extracellular] + OAA [extracellular] | several | 5.3.2.2 | - | 10722937
HMR_1090 | acetyl-CoA [cytosol] <-> acetyl-CoA [nucleus] | several | - | - | -
HMR 1095 | H+ [cytosol] <-> H+ [nucleus] | several | - | - | -
HMR_4274 | deamido-NAD [cytosol] <-> deamido-NAD [nucleus] | several | - | - | -
HMR_4277 | NH3 [cytosol] <-> NH3 [nucleus] | several | - | - | -
HMR_4535 | CMP-N-acetylneuraminate [cytosol] <-> CMP-N-acetylneuraminate [nucleus] | several | - | SLC35A1 | -
HMR_4893 | H2O [cytosol] <-> H2O [nucleus] | several | - | - | -
HMR_4904 | O2 [cytosol] <-> O2 [nucleus] | several | - | - | -
HMR_4916 | CoA [cytosol] <-> CoA [nucleus] | several | - | - | 14598172
HMR_5422 | PPi [cytosol] <-> PPi [nucleus] | several | - | - | -
HMR_7653 | 5-pp-inspP5 [cytosol] <-> 5-pp-inspP5 [nucleus] | several | - | - | -
HMR_7712 | AMP [cytosol] <-> AMP [nucleus] | several | - | - | -
HMR_7763 | H2O2 [cytosol] <-> H2O2 [nucleus] | several | - | - | -
HMR_7764 | Pi [cytosol] <-> Pi [nucleus] | several | - | - | -
HMR_7765 | SAM [cytosol] <-> SAM [nucleus] | several | - | - | -
HMR_7767 | SAH [cytosol] <-> SAH [nucleus] | several | - | - | -
HMR_7773 | NAD+ [cytosol] <-> NAD+ [nucleus] | several | - | - | -
HMR_7786 | ATP [cytosol] <-> ATP [nucleus] | several | - | - | -
HMR_7792 | GTP [cytosol] <-> GTP [nucleus] | several | - | - | -
HMR_7795 | ITP [cytosol] <-> ITP [nucleus] | several | - | - | -
HMR_7796 | UTP [cytosol] <-> UTP [nucleus] | several | - | (NUP160 and NUP133 and NUP37 and NUP98 and NUP107 and NUP43 and NUP85) or NUP50 or NUP188 or NUP93 or NUP88 or NUP155 or NUP153 or NUP214 or NUP210 or NUP42 or NUP54 or NUP58 or NUP210L or RANBP2 or NUP205 or NUP35 or NUP62CL or NUP62 or LENG9 | -
HMR_7855 | dITP [cytosol] <-> dITP [nucleus] | several | - | - | -
HMR_7857 | dTTP [cytosol] <-> dTTP [nucleus] | several | - | - | -
HMR_7859 | dUMP [cytosol] <-> dUMP [nucleus] | several | - | - | -
HMR_7860 | dCTP [cytosol] <-> dCTP [nucleus] | several | - | - | -
HMR_7877 | dIDP [cytosol] <-> dIDP [nucleus] | several | - | - | -
HMR_8028 | [protein]-N6,N6,N6-trimethyl-L-lysine [nucleus] -> [protein]-N6,N6,N6-trimethyl-L-lysine [endoplasmic reticulum] | several | - | - | -
HMR_8082 | cGMP [cytosol] <-> cGMP [nucleus] | several | - | - | -
HMR_8412 | O2- [cytosol] <-> O2- [nucleus] | several | - | - | -
HMR 8476 | deoxycytidine [cytosol] <-> deoxycytidine [nucleus] | several | - | SLC29A1 or SLC29A2 | 12838422, 12006583, 14747464, 16595656, 17187757, 17279066, 7479738
HMR_8639 | DNA [cytosol] <-> DNA [nucleus] | several | - | NUP160 and TPR and NDC1 and NUP133 and NUP37 and SEH1L and NUP50 and AAAS and NUP188 and RAE1 and NUP93 and NUP88 and NUP98 and NUP107 and NUP155 and GLE1 and NUP43 and NUP153 and NUP85 and NUP214 and NUP210 and NUP42 and NUP54 and NUP58 and RANBP2 and AHCTF1 and NUP205 and SEC13 and DDX19B and NUP35 and POM121 and NUP62 | -
HMR_8789 | nicotinamide D-ribonucleotide [cytosol] <-> nicotinamide D-ribonucleotide [nucleus] | several | - | - | -
HMR_8828 | PI pool [cytosol] <-> PI pool [nucleus] | several | - | - | -
HMR_8837 | phosphatidylinositol-4,5-bisphosphate [cytosol] <-> phosphatidylinositol-4,5-bisphosphate [nucleus] | several | - | - | -
HMR_8838 | 1-phosphatidyl-1D-myo-inositol-4-phosphate [cytosol] <-> 1-phosphatidyl-1D-myo-inositol-4-phosphate [nucleus] | several | - | - | -
HMR_8839 | 1D-myo-inositol-1,3,4,5,6-pentakisphosphate [cytosol] <-> 1D-myo-inositol-1,3,4,5,6-pentakisphosphate [nucleus] | several | - | - | -
HMR_8842 | inositol-1-phosphate [cytosol] <-> inositol-1-phosphate [nucleus] | several | - | - | -
HMR_8843 | myo-inositol-hexakisphosphate [cytosol] <-> myo-inositol-hexakisphosphate [nucleus] | several | - | - | -
HMR_8844 | 1D-myo-inositol-bisdiphosphate-tetrakisphosphate [cytosol] <-> 1D-myo-inositol-bisdiphosphate-tetrakisphosphate [nucleus] | several | - | - | -
HMR_8845 | triphosphate [cytosol] <-> triphosphate [nucleus] | several | - | - | -
HMR_8868 | deoxyuridine [cytosol] <-> deoxyuridine [nucleus] | several | - | - | -
HMR_8909 | IDP [cytosol] <-> IDP [nucleus] | several | - | - | -
HMR_9673 | tetrahydrobiopterin [nucleus] <-> tetrahydrobiopterin [cytosol] | several | - | - | -
HMR 9674 | 1,2-diacylglycerol-LD-TAG pool [nucleus] -> 1,2-diacylglycerol-LD-TAG pool [cytosol] | several | - | - | -
HMR_0791 | D-galactosyl-N-acylsphingosine [cytosol] <-> D-galactosyl-N-acylsphingosine [lysosome] | several | - | - | -
HMR_0796 | SM pool [cytosol] <-> SM pool [lysosome] | several | - | - | -
HMR 5249 | SM pool [lysosome] -> SM pool [endoplasmic reticulum] | several | - | - | -
HMR 0771 | SM pool [cytosol] <-> SM pool [endoplasmic reticulum] | several | - | - | -
HMR_0802 | globotriaosylceramide [cytosol] <-> globotriaosylceramide [lysosome] | several | - | - | -
HMR_0929 | PAPS [cytosol] <-> PAPS [lysosome] | several | - | - | -
HMR_1917 | cholesterol [cytosol] <-> cholesterol [lysosome] | several | - | HDLBP or NPC1 | -
HMR_5045 | cholesterol [lysosome] <-> cholesterol [endoplasmic reticulum] | several | - | - | -
HMR_1530 | cholesterol [cytosol] <-> cholesterol [endoplasmic reticulum] | several | - | - | -
HMR 2087 | 4-hydroxy-17beta-estradiol [cytosol] <-> 4-hydroxy-17beta-estradiol [lysosome] | several | - | - | -
HMR 2090 | 17beta-estradiol-3,4-semiquinone [cytosol] <-> 17beta-estradiol-3,4-semiquinone [lysosome] | several | - | - | -
HMR_4887 | H2O [cytosol] -> H2O [lysosome] | several | - | - | 3888072, 4684694
HMR_4907 | ADP [lysosome] + ATP [cytosol] -> ADP [cytosol] + ATP [lysosome] | several | - | NME1-NME2 or NME3 or NME4 or NME5 or NME7 or AK9 or NME6 or NME1 or NME2 | 1459, 18406340, 8132483, 14598172
HMR_5047 | Pi [lysosome] -> Pi [cytosol] | several | - | SLC25A19 | 8691743
HMR 7199 | [protein]-L-serine [cytosol] <-> [protein]-L-serine [lysosome] | several | - | - | -
HMR 7198 | [protein]-L-serine [lysosome] <-> [protein]-L-serine [endoplasmic reticulum] | several | - | - | -
HMR 7432 | [protein]-L-serine [Golgi apparatus] <-> [protein]-L-serine [lysosome] | several | - | - | -
HMR_7252 | D-xylose [lysosome] -> D-xylose [cytosol] | several | - | - | -
HMR_8867 | D-xylose [cytosol] <-> D-xylose [extracellular] | several | - | SLC2A3 | -
HMR_7283 | [protein]-L-asparagine [cytosol] <-> [protein]-L-asparagine [lysosome] | several | - | - | -
HMR_7284 | [protein]-L-asparagine [lysosome] <-> [protein]-L-asparagine [endoplasmic reticulum] | several | - | - | -
HMR_7430 | mannose [lysosome] -> mannose [cytosol] | several | - | - | -
HMR_4973 | mannose [cytosol] <-> mannose [extracellular] | several | - | SLC2A3 or SLC2A1 or SLC2A2 | 12750891
HMR_7470 | UDP-N-acetyl-D-galactosamine [cytosol] <-> UDP-N-acetyl-D-galactosamine [lysosome] | several | - | - | -
HMR 7711 | AMP [cytosol] <-> AMP [lysosome] | several | - | - | -
HMR 7720 | CMP [cytosol] <-> CMP [lysosome] | several | - | - | -
HMR 7724 | dTMP [cytosol] <-> dTMP [lysosome] | several | - | - | -
HMR_7730 | CoA [cytosol] <-> CoA [lysosome] | several | - | - | -
HMR_7732 | dephospho-CoA [cytosol] <-> dephospho-CoA [lysosome] | several | - | - | -
HMR_7762 | H2O2 [cytosol] <-> H2O2 [lysosome] | several | - | - | -
HMR_7799 | ATP [cytosol] + 3 H+ [cytosol] + H2O [cytosol] -> ADP [cytosol] + 4 H+ [lysosome] + Pi [cytosol] | several | - | ATP6V0A1 or ATP6V1H or ATP6AP1 or ATP6V0A4 or TCIRG1 or ATP6V0B or ATP6V0D2 or ATP6V0D1 or ATP6V0A2 or ATP6V0C | -
HMR_7907 | de-Fuc form of PA6 [extracellular] -> de-Fuc form of PA6 [lysosome] | several | - | - | -
HMR_7927 | 10-formyl-THF [cytosol] <-> 10-formyl-THF [lysosome] | several | - | - | -
HMR_8131 | dihydrofolate [cytosol] <-> dihydrofolate [lysosome] | several | - | - | -
HMR_8200 | alpha-GalNAc-globoside [cytosol] <-> alpha-GalNAc-globoside [lysosome] | several | - | - | -
HMR_8216 | digalactosylceramide [cytosol] <-> digalactosylceramide [lysosome] | several | - | - | -
HMR_8370 | N-acetylgalactosamine [lysosome] -> N-acetylgalactosamine [cytosol] | several | - | - | -
HMR_8193 | N-acetylgalactosamine [cytosol] <-> N-acetylgalactosamine [Golgi apparatus] | several | - | - | -
N-Acetylgalactosamine Export | N-acetylgalactosamine [cytosol] -> N-acetylgalactosamine [extracellular] | several | - | - | 25901891
HMR_8765 | galactose [lysosome] -> galactose [cytosol] | several | - | - | -
HMR_4858 | galactose [cytosol] <-> galactose [extracellular] | several | - | SLC2A3 or SLC2A1 or SLC2A8 or SLC2A2 or SLC2A10 | 11780753, 11882499, 12750891, 16669350, 1701966, 3399500
D-Galactose Transport via Proton Symport | galactose [extracellular] + 2 H+ [extracellular] <-> galactose [cytosol] + 2 H+ [cytosol] | several | 2.4.1.92 | SLC5A1 | 11024018, 11034615, 12748858, 2490366, 8063771
HMR_8858 | UDP [cytosol] <-> UDP [lysosome] | several | - | - | -
HMR_8875 | 6-deoxy-L-galactose [lysosome] -> 6-deoxy-L-galactose [cytosol] | several | - | - | -
HMR_8908 | H+ [cytosol] + L-iduronic acid [cytosol] <-> H+ [lysosome] + L-iduronic acid [lysosome] | several | - | SLC17A5 | -
HMR_4961 | N-acetylglucosamine [lysosome] <-> N-acetylglucosamine [endoplasmic reticulum] | several | - | - | 3988731, 6706970, 7050120
HMR_4960 | N-acetylglucosamine [cytosol] <-> N-acetylglucosamine [endoplasmic reticulum] | several | - | - | 3988731, 6706970, 7050120
HMR_0734 | PC-LD pool [cytosol] <-> PC-LD pool [Golgi apparatus] | several | - | - | -
HMR_0918 | UDP-galactose [cytosol] + UMP [Golgi apparatus] <-> UDP-galactose [Golgi apparatus] + UMP [cytosol] | several | - | SLC35A3 or SLC35D2 or SLC35B4 or SLC35D2-HSD17B3 | -
HMR 7715 | UMP [cytosol] <-> UMP [lysosome] | several | - | - | -
HMR_7204 | UDP-glucuronate [cytosol] + UMP [Golgi apparatus] <-> UDP-glucuronate [Golgi apparatus] + UMP [cytosol] | several | - | - | -
HMR_7433 | UDP-N-acetyl-D-galactosamine [cytosol] + UMP [Golgi apparatus] <-> UDP-N-acetyl-D-galactosamine [Golgi apparatus] + UMP [cytosol] | several | - | SLC35A2 | -
HMR_7434 | UDP-N-acetylglucosamine [cytosol] + UMP [Golgi apparatus] <-> UDP-N-acetylglucosamine [Golgi apparatus] + UMP [cytosol] | several | - | SLC35D2 or SLC35D2-HSD17B3 | -
HMR_4880 | UDP-glucuronate [cytosol] + UMP [endoplasmic reticulum] <-> UDP-glucuronate [endoplasmic reticulum] + UMP [cytosol] | several | - | SLC35D1 | 9759482
HMR_4123 | UDP-glucuronate [cytosol] <-> UDP-glucuronate [endoplasmic reticulum] | several | - | - | 16611737, 18307097
HMR_8859 | UMP [cytosol] <-> UMP [endoplasmic reticulum] | several | - | - | -
HMR_4881 | UDP-N-acetylglucosamine [cytosol] + UMP [endoplasmic reticulum] -> UDP-N-acetylglucosamine [endoplasmic reticulum] + UMP [cytosol] | several | - | SLC35D2 or SLC35D2-HSD17B3 | 12759756, 17466261, 9759482
HMR 1916 | cholesterol [cytosol] <-> cholesterol [Golgi apparatus] | several | - | HDLBP or NPC1 | -
HMR_4892 | H2O [cytosol] <-> H2O [Golgi apparatus] | several | - | - | -
HMR_7201 | Xyl-L-Ser-[protein] [endoplasmic reticulum] -> Xyl-L-Ser-[protein] [Golgi apparatus] | several | - | - | -
HMR 7431 | [protein]-L-serine [cytosol] <-> [protein]-L-serine [Golgi apparatus] | several | - | - | -
HMR_7693 | CMP [Golgi apparatus] + CMP-N-acetylneuraminate [cytosol] <-> CMP [cytosol] + CMP-N-acetylneuraminate [Golgi apparatus] | several | - | SLC35A1 | -
HMR_7740 | PAPS [cytosol] <-> PAPS [Golgi apparatus] | several | - | SLC35B2 | -
HMR_7743 | GDP [cytosol] + H+ [cytosol] <-> GDP [Golgi apparatus] + H+ [Golgi apparatus] | several | - | KPNA6 or XPO7 or XPO6 | -
HMR_7793 | H+ [cytosol] <-> H+ [Golgi apparatus] | several | - | - | -
HMR 8084 | cGMP [cytosol] <-> cGMP [Golgi apparatus] | several | - | - | -
HMR 8086 | cAMP [cytosol] <-> cAMP [Golgi apparatus] | several | - | - | -
HMR_8146 | glucosylceramide pool [cytosol] <-> glucosylceramide pool [Golgi apparatus] | several | - | CERT1 | -
Vesicle Transport of Glucosylceramide from Golgi to Extracellular | glucosylceramide pool [Golgi apparatus] -> glucosylceramide pool [extracellular] | several | - | - | -
HMR_8153 | gal-glcnac-gal-globoside [cytosol] <-> gal-glcnac-gal-globoside [Golgi apparatus] | several | - | - | -
HMR_8157 | sialyl(1,3)-sialyl(2,6)-galactosylgloboside [cytosol] <-> sialyl(1,3)-sialyl(2,6)-galactosylgloboside [Golgi apparatus] | several | - | - | -
HMR_8195 | beta-GalNAc-globoside [cytosol] <-> beta-GalNAc-globoside [Golgi apparatus] | several | - | - | -
HMR_8199 | alpha-GalNAc-globoside [cytosol] <-> alpha-GalNAc-globoside [Golgi apparatus] | several | - | - | -
HMR_8205 | D-galactosyl-N-acylsphingosine [cytosol] <-> D-galactosyl-N-acylsphingosine [Golgi apparatus] | several | - | - | -
HMR_8207 | sulfatide galactocerebroside [cytosol] <-> sulfatide galactocerebroside [Golgi apparatus] | several | - | - | -
HMR_8215 | digalactosylceramide [cytosol] <-> digalactosylceramide [Golgi apparatus] | several | - | - | -
HMR_8252 | galgalgalthcrm heparan sulfate [cytosol] <-> galgalgalthcrm heparan sulfate [Golgi apparatus] | several | - | - | -
HMR_8269 | fucgalfucgalacglcgalgluside heparan sulfate [cytosol] <-> fucgalfucgalacglcgalgluside heparan sulfate [Golgi apparatus] | several | - | - | -
HMR_8272 | glycolipid [cytosol] <-> glycolipid [Golgi apparatus] | several | - | - | -
HMR_8282 | galfuc12gal14acglcgalgluside heparan sulfate [cytosol] <-> galfuc12gal14acglcgalgluside heparan sulfate [Golgi apparatus] | several | - | - | -
HMR_8310 | fucfucfucgalacglc13galacglcgal14acglcgalgluside heparan sulfate [cytosol] <-> fucfucfucgalacglc13galacglcgal14acglcgalgluside heparan sulfate [Golgi apparatus] | several | - | - | -
HMR_8320 | IV3Neu5Ac,III4Fuc-Lc4Cer [cytosol] <-> IV3Neu5Ac,III4Fuc-Lc4Cer [Golgi apparatus] | several | - | - | -
HMR_8323 | lacto-N-fucopentaosyl-III-ceramide [cytosol] <-> lacto-N-fucopentaosyl-III-ceramide [Golgi apparatus] | several | - | - | -
HMR_8793 | PAP [Golgi apparatus] -> PAP [cytosol] | several | - | - | -
HMR_8834 | Pi [Golgi apparatus] -> Pi [cytosol] | several | - | - | -
HMR_8880 | GD1beta [cytosol] <-> GD1beta [Golgi apparatus] | several | - | - | -
HMR_8920 | mannose [Golgi apparatus] -> mannose [cytosol] | several | - | - | -
HMR_9666 | phosphatidate-LD-PC pool [Golgi apparatus] -> phosphatidate-LD-PC pool [cytosol] | several | - | - | -
phosphatidate-LD-PC pool transport(Cytosol to Mitochondria) | phosphatidate-LD-PC pool [cytosol] <-> phosphatidate-LD-PC pool [mitochondria] | several | - | - | -
HMR 9667 | n5m2masn [Golgi apparatus] <-> n5m2masn [cytosol] | several | - | - | -
HMR_9668 | glcnac-alpha-1,4-core 2 [Golgi apparatus] <-> glcnac-alpha-1,4-core 2 [cytosol] | several | - | - | -
HMR 9671 | core 8 [Golgi apparatus] <-> core 8 [cytosol] | several | - | - | -
HMR_7307 | (alpha-D-mannosyl)8-beta-D-mannosyl-diacetylchitobiosyl-L-asparagine (protein) [endoplasmic reticulum] -> (alpha-D-mannosyl)8-beta-D-mannosyl-diacetylchitobiosyl-L-asparagine (protein) [Golgi apparatus] | several | - | - | -
HMR 0020 | cholesterol-ester pool [cytosol] <-> cholesterol-ester pool [endoplasmic reticulum] | several | - | - | -
HMR_0461 | PC-LD pool [cytosol] <-> PC-LD pool [endoplasmic reticulum] | several | - | PCTP | -
HMR_0464 | PE-LD pool [cytosol] <-> PE-LD pool [endoplasmic reticulum] | several | - | - | -
HMR_0730 | ceramide pool [cytosol] <-> ceramide pool [endoplasmic reticulum] | several | - | VAPA or CERT1 or VAPB or CSNK1G2 or PPM1L or PRKD1 | 10856719
HMR_0768 | glucosylceramide pool [cytosol] -> glucosylceramide pool [endoplasmic reticulum] | several | - | CERT1 | 10856719
HMR_1143 | 5-oxo-6-trans-LTB4 [cytosol] <-> 5-oxo-6-trans-LTB4 [endoplasmic reticulum] | several | - | - | -
HMR_1189 | 5-oxo-(6E)-12-epi-LTB4 [cytosol] <-> 5-oxo-(6E)-12-epi-LTB4 [endoplasmic reticulum] | several | - | - | -
Prostaglandin-Endoperoxide Synthase | 2 H+ [cytosol] + prostaglandin G1 [cytosol] <-> H2O [endoplasmic reticulum] + prostaglandin H1 [cytosol] | several | 1.14.99.1 | PTGS2 or PTGS1 | -
HMR_1672 | 7alpha-hydroxycholest-4-en-3-one [cytosol] <-> 7alpha-hydroxycholest-4-en-3-one [endoplasmic reticulum] | several | - | - | 12543708
HMR_2039 | estrone [cytosol] <-> estrone [endoplasmic reticulum] | several | - | - | -
HMR 3953 | 6-phospho-D-gluconate [cytosol] <-> 6-phospho-D-gluconate [endoplasmic reticulum] | several | - | - | -
HMR_4846 | AMP [cytosol] + ATP [endoplasmic reticulum] <-> AMP [endoplasmic reticulum] + ATP [cytosol] | several | - | - | 14598172, 18406340, 9759482
HMR_4856 | glucose-6-phosphate [cytosol] <-> glucose-6-phosphate [endoplasmic reticulum] | several | - | GPI or SLC37A4 | 11879177, 12062448
HMR_4876 | ribose-5-phosphate [cytosol] <-> ribose-5-phosphate [endoplasmic reticulum] | several | - | - | -
HMR_4877 | ribulose-5-phosphate [cytosol] <-> ribulose-5-phosphate [endoplasmic reticulum] | several | - | - | 16756494
HMR_4878 | UDP-glucose [cytosol] <-> UDP-glucose [endoplasmic reticulum] | several | - | - | 7050120
HMR_4883 | H2O [cytosol] <-> H2O [endoplasmic reticulum] | several | - | - | 3888072, 4684694
HMR_4894 | O2 [cytosol] <-> O2 [endoplasmic reticulum] | several | - | - | -
HMR_4906 | ADP [endoplasmic reticulum] + ATP [cytosol] -> ADP [cytosol] + ATP [endoplasmic reticulum] | several | - | NME1-NME2 or NME3 or NME4 or NME5 or NME7 or AK9 or NME6 or NME1 or NME2 | 1459, 18406340, 8132483, 14598172
HMR_4913 | CoA [cytosol] <-> CoA [endoplasmic reticulum] | several | - | - | 14598172
HMR_4917 | CO2 [cytosol] <-> CO2 [endoplasmic reticulum] | several | - | - | 3888072, 911815
HMR_4941 | CMP [cytosol] <-> CMP [endoplasmic reticulum] | several | - | - | 7325681
HMR_5012 | N-acetyl-D-mannosamine [endoplasmic reticulum] -> N-acetyl-D-mannosamine [extracellular] | several | - | - | -
HMR_5342 | H+ [cytosol] + Pi [cytosol] <-> H+ [endoplasmic reticulum] + Pi [endoplasmic reticulum] | several | - | SLC17A7 or SLC17A3 | 8691743
HMR_5354 | CDP-choline [cytosol] <-> CDP-choline [endoplasmic reticulum] | several | - | - | -
HMR_6386 | glucose-6-phosphate [cytosol] + Pi [endoplasmic reticulum] -> glucose-6-phosphate [endoplasmic reticulum] + Pi [cytosol] | several | - | SLC37A4 | 12811562
HMR_6387 | Na+ [cytosol] + Pi [cytosol] <-> Na+ [endoplasmic reticulum] + Pi [endoplasmic reticulum] | several | - | - | 17466261
HMR_6388 | Pi [endoplasmic reticulum] + PPi [cytosol] <-> Pi [cytosol] + PPi [endoplasmic reticulum] | several | - | - | 8691743
HMR_6463 | gamma-tocopherol [cytosol] <-> gamma-tocopherol [endoplasmic reticulum] | several | - | - | -
HMR_6468 | 13-carboxy-gamma-tocopherol [cytosol] <-> 13-carboxy-gamma-tocopherol [endoplasmic reticulum] | several | - | - | -
HMR_6475 | alpha-tocopherol [cytosol] <-> alpha-tocopherol [endoplasmic reticulum] | several | - | - | -
HMR_6480 | 13-carboxy-alpha-tocopherol [endoplasmic reticulum] -> 13-carboxy-alpha-tocopherol [cytosol] | several | - | - | -
HMR_6481 | 13-carboxy-alpha-tocopherol [cytosol] -> 13-carboxy-alpha-tocopherol [mitochondria] | several | - | - | -
HMR 6629 | retinol [cytosol] <-> retinol [endoplasmic reticulum] | several | - | - | -
HMR 7257 | dolichyl-phosphate [endoplasmic reticulum] -> dolichyl-phosphate [cytosol] | several | - | - | -
HMR_7272 | dolichyl-phosphate-D-mannose [cytosol] -> dolichyl-phosphate-D-mannose [endoplasmic reticulum] | several | - | - | -
HMR_7273 | G00006 [cytosol] -> G00006 [endoplasmic reticulum] | several | - | - | -
HMR_7766 | SAM [cytosol] <-> SAM [endoplasmic reticulum] | several | - | - | -
HMR_7768 | SAH [cytosol] <-> SAH [endoplasmic reticulum] | several | - | - | -
HMR_7778 | NADP+ [endoplasmic reticulum] -> NADP+ [cytosol] | several | - | - | -
HMR_7780 | NADPH [cytosol] -> NADPH [endoplasmic reticulum] | several | - | - | -
HMR_7789 | FADH2 [cytosol] -> FADH2 [endoplasmic reticulum] | several | - | - | -
HMR_7791 | FAD [endoplasmic reticulum] -> FAD [cytosol] | several | - | - | -
HMR_7953 | dehydroepiandrosterone [cytosol] <-> dehydroepiandrosterone [endoplasmic reticulum] | several | - | - | -
HMR_7956 | testosterone [cytosol] <-> testosterone [endoplasmic reticulum] | several | - | - | -
HMR_8030 | N6,N6,N6-trimethyl-L-lysine [endoplasmic reticulum] -> N6,N6,N6-trimethyl-L-lysine [cytosol] | several | - | - | -
Transport of N6, N6, N6-Trimethyl-L-Lysine, Diffusion | N6,N6,N6-trimethyl-L-lysine [cytosol] <-> N6,N6,N6-trimethyl-L-lysine [extracellular] | several | - | - | -
HMR_8234 | sphingosine-1-phosphate [cytosol] <-> sphingosine-1-phosphate [endoplasmic reticulum] | several | - | - | -
HMR_8236 | sphingosine [cytosol] <-> sphingosine [endoplasmic reticulum] | several | - | - | -
HMR_8239 | sphinganine-1-phosphate [cytosol] <-> sphinganine-1-phosphate [endoplasmic reticulum] | several | - | - | -
HMR_8347 | L-gulono-1,4-lactone [cytosol] -> L-gulono-1,4-lactone [endoplasmic reticulum] | several | - | - | -
HMR_8350 | D-glucurono-6,3-lactone [cytosol] <-> D-glucurono-6,3-lactone [endoplasmic reticulum] | several | - | - | -
HMR_8351 | L-gulonate [endoplasmic reticulum] -> L-gulonate [cytosol] | several | - | - | -
HMR_8358 | acetaldehyde [cytosol] <-> acetaldehyde [endoplasmic reticulum] | several | - | - | -
HMR_8594 | androsterone [cytosol] <-> androsterone [endoplasmic reticulum] | several | - | - | -
HMR_8715 | retinoyl-glucuronide [endoplasmic reticulum] -> retinoyl-glucuronide [cytosol] | several | - | - | -
HMR_8714 | retinoyl-glucuronide [cytosol] -> retinoyl-glucuronide [extracellular] | several | - | - | -
HMR_8919 | mannose [endoplasmic reticulum] -> mannose [cytosol] | several | - | - | -
HMR 9627 | LacCer pool [endoplasmic reticulum] <-> LacCer pool [cytosol] | several | - | - | -
HMR 9640 | LacCer pool [cytosol] <-> LacCer pool [extracellular] | several | - | - | -
HMR_8202 | LacCer pool [cytosol] <-> LacCer pool [lysosome] | several | - | - | -
HMR_8145 | LacCer pool [cytosol] <-> LacCer pool [Golgi apparatus] | several | - | - | -
HMR 9628 | GSSG [endoplasmic reticulum] <-> GSSG [cytosol] | several | - | - | -
HMR 9634 | ethanolamine-phosphate [endoplasmic reticulum] <-> ethanolamine-phosphate [cytosol] | several | - | - | -
Transport of Ethanolamine Phosphate | ethanolamine-phosphate [extracellular] <-> ethanolamine-phosphate [cytosol] | several | - | - | -
HMR_9724 | phosphatidate-LD-PC pool [endoplasmic reticulum] -> phosphatidate-LD-PC pool [cytosol] | several | - | - | -
Cholesterol Precursor Intracellular Transport | provitamin D3 [endoplasmic reticulum] <-> provitamin D3 [cytosol] | several | - | - | -
Acetyl Coenzyme A Transport | acetyl-CoA [cytosol] <-> acetyl-CoA [endoplasmic reticulum] | several | - | SLC33A1 | -
Fatty Acid Intracellular Transport | (7Z,10Z,13Z,16Z)-docosatetraenoyl-CoA [cytosol] <-> (7Z,10Z,13Z,16Z)-docosatetraenoyl-CoA [peroxisome] | several | - | - | -
Fatty Acid Intracellular Transport | eicosanoyl-CoA [cytosol] <-> eicosanoyl-CoA [peroxisome] | several | - | - | -
Intracellular Transport | CDP-diacylglycerol-LD-PI pool [cytosol] <-> CDP-diacylglycerol-LD-PI pool [mitochondria] | several | 1.1.1.197 | - | -
Fatty Acid Intracellular Transport | (7Z,10Z,13Z,16Z,19Z)-docosapentaenoyl-CoA [cytosol] <-> (7Z,10Z,13Z,16Z,19Z)-docosapentaenoyl-CoA [peroxisome] | several | - | - | -
Carnitine Transport Peroxisome to Mitochondria | 4,8-dimethylnonanoylcarnitine [peroxisome] <-> 4,8-dimethylnonanoylcarnitine [mitochondria] | several | - | - | 12814641, 15464416
Dihydrofolate Reversible Mitochondrial Transport | dihydrofolate [cytosol] <-> dihydrofolate [mitochondria] | several | 2.8.2.2 | - | 11375437
Lipid, Flip-Flop Intracellular Transport | farnesyl-PP [peroxisome] <-> farnesyl-PP [cytosol] | several | 6.3.2.17 | - | 12840657
Transport of Farnesyl Diphosphate into the Endoplasmic Reticulum | farnesyl-PP [cytosol] <-> farnesyl-PP [endoplasmic reticulum] | several | - | - | -
Lipid, Flip-Flop Intracellular Transport | farnesyl-PP [peroxisome] <-> farnesyl-PP [endoplasmic reticulum] | several | 6.3.2.17 | - | 12121718, 12840657, 14713247
Transport of Guanosine-5'-Diphosphate | GDP [cytosol] <-> GDP [Golgi apparatus] | several | 2.1.2.10 | - | -
Secretion of L-Glycerate | (S)-Glycerate [cytosol] -> (S)-Glycerate [extracellular] | several | 1.2.3.5 | - | 9604805

Subsystem: Transport reactions